Aflatoxin biosynthesis in Helicobacter pylori Puno135
Subsystem of Path2Models BMID000000142771, a genome-scale metabolic model of Helicobacter pylori Puno135. It holds 1 reaction and 4 genes.
The model assigns no subsystems; reactions are grouped by the KEGG pathway of their KEGG reaction, so a group may be only a fragment of its pathway. Arrows are two-way because the pipeline did not curate directions.

- H(+) + malonyl-CoA(5-) + ADP + phosphate <=> acetyl-CoA(4-) + ATP + bicarbonate in the intracellular. Acetyl-CoA:carbon-dioxide ligase (ADP-forming) (EC 6.4.1.2), encoded by HPPN135_02745 or HPPN135_04705 or HPPN135_05535 or HPPN135_05540.